One subsystem of Orth2011_E.coli_MetabolicNetwork (findCP/findCPcli), a genome-scale metabolic model of Escherichia coli str. K-12 substr. MG1655: 246 reactions and 18 genes (part 1 of 2).

reaction | equation | compartment | EC | gene rule | PMID
acyl-(acyl carrier protein):phosphate acyltransferase (C12:0) | Dodecanoyl-ACP (n-C12:0ACP) + H+ + Phosphate → acyl carrier protein + Dodecanoly-phosphate (n-C12:0) | cytoplasm | - | - | - Closed in the default model.
acyl-phosphate:glycerol-3-phosphate acyltransferase (C12:0) | Dodecanoly-phosphate (n-C12:0) + Glycerol 3-phosphate → 1-dodecanoyl-sn-glycerol 3-phosphate + H+ + Phosphate | cytoplasm | - | plsY [b3059] | - Closed in the default model.
1-tetradecanoyl-sn-glycerol 3-phosphate O-acyltransferase (n-C12:0) | 1-dodecanoyl-sn-glycerol 3-phosphate + Dodecanoyl-ACP (n-C12:0ACP) → acyl carrier protein + 1,2-didodecanoyl-sn-glycerol 3-phosphate | cytoplasm | 2.3.1.51 | plsC [b3018] | -
CDP-diacylglycerol synthetase (n-C12:0) | CTP + H+ + 1,2-didodecanoyl-sn-glycerol 3-phosphate → CDP-1,2-didodecanoylglycerol + Diphosphate | cytoplasm | 2.7.7.41 | cdsA [b0175] | - Closed in the default model.
CDP-Diacylglycerol pyrophostatase (n-C12:0) | CDP-1,2-didodecanoylglycerol + H2O → CMP + 2 H+ + 1,2-didodecanoyl-sn-glycerol 3-phosphate | cytoplasm | 3.6.1.26 | cdh [b3918] | - Closed in the default model.
Phosphatidate phosphatase (n-C12:0) | H2O + 1,2-didodecanoyl-sn-glycerol 3-phosphate → 1,2-Diacyl-sn-glycerol (didodecanoyl, n-C12:0) + Phosphate | cytoplasm | - | pgpB [b1278] | - Closed in the default model.
diacylglycerol kinase (n-C12:0) | 1,2-Diacyl-sn-glycerol (didodecanoyl, n-C12:0) + ATP → ADP + H+ + 1,2-didodecanoyl-sn-glycerol 3-phosphate | cytoplasm | - | dgkA [b4042] | - Closed in the default model.
Phosphatidylglycerol synthase (n-C12:0) | CDP-1,2-didodecanoylglycerol + Glycerol 3-phosphate → CMP + H+ + Phosphatidylglycerophosphate (didodecanoyl, n-C12:0) | cytoplasm | 2.7.8.5 | pgsA [b1912] | - Closed in the default model.
phosphatidylglycerol phosphate phosphatase (n-C14:0) | H2O + Phosphatidylglycerophosphate (didodecanoyl, n-C12:0) → Phosphatidylglycerol (didodecanoyl, n-C12:0) + Phosphate | cytoplasm | 3.1.3.27 | - | -
Lysophospholipase L2 (acyltransferase, 2-acyl-glycerophosphoethanolamine, n-C12:0) | 2-Acyl-sn-glycero-3-phosphoethanolamine (n-C12:0) + Phosphatidylglycerol (didodecanoyl, n-C12:0) → sn-Glycero-3-phosphoethanolamine | cytoplasm | - | pldB [b3825] | - Closed in the default model.
Glycerophosphodiester phosphodiesterase (Glycerophosphoethanolamine) | sn-Glycero-3-phosphoethanolamine + H2O → Ethanolamine + Glycerol 3-phosphate + H+ | cytoplasm | 3.1.4.2, 3.1.4.46 | ugpQ [b3449] | - Closed in the default model.
acyl-phosphate:glycerol-3-phosphate acyltransferase (C14:0) | Glycerol 3-phosphate + Tetradecanoyl-phosphate (n-C14:0) → 1-tetradecanoyl-sn-glycerol 3-phosphate + H+ + Phosphate | cytoplasm | - | plsY [b3059] | - Closed in the default model.
1-tetradecanoyl-sn-glycerol 3-phosphate O-acyltransferase (n-C14:0) | 1-tetradecanoyl-sn-glycerol 3-phosphate + Myristoyl-ACP (n-C14:0ACP) → acyl carrier protein + 1,2-ditetradecanoyl-sn-glycerol 3-phosphate | cytoplasm | 2.3.1.51 | plsC [b3018] | -
CDP-diacylglycerol synthetase (n-C14:0) | CTP + H+ + 1,2-ditetradecanoyl-sn-glycerol 3-phosphate → CDP-1,2-ditetradecanoylglycerol + Diphosphate | cytoplasm | 2.7.7.41 | cdsA [b0175] | - Closed in the default model.
CDP-Diacylglycerol pyrophostatase (n-C14:0) | CDP-1,2-ditetradecanoylglycerol + H2O → CMP + 2 H+ + 1,2-ditetradecanoyl-sn-glycerol 3-phosphate | cytoplasm | 3.6.1.26 | cdh [b3918] | - Closed in the default model.
Phosphatidate phosphatase (n-C14:0) | H2O + 1,2-ditetradecanoyl-sn-glycerol 3-phosphate → 1,2-Diacyl-sn-glycerol (ditetradecanoyl, n-C14:0) + Phosphate | cytoplasm | - | pgpB [b1278] | - Closed in the default model.
diacylglycerol kinase (n-C14:0) | 1,2-Diacyl-sn-glycerol (ditetradecanoyl, n-C14:0) + ATP → ADP + H+ + 1,2-ditetradecanoyl-sn-glycerol 3-phosphate | cytoplasm | - | dgkA [b4042] | - Closed in the default model.
Phosphatidylglycerol synthase (n-C14:0) | CDP-1,2-ditetradecanoylglycerol + Glycerol 3-phosphate → CMP + H+ + Phosphatidylglycerophosphate (ditetradecanoyl, n-C14:0) | cytoplasm | - | pgsA [b1912] | - Closed in the default model.
phosphatidylglycerol phosphate phosphatase (n-C14:0) | H2O + Phosphatidylglycerophosphate (ditetradecanoyl, n-C14:0) → Phosphatidylglycerol (ditetradecanoyl, n-C14:0) + Phosphate | cytoplasm | - | - | - Closed in the default model.
Lysophospholipase L2 (acyltransferase, 2-acyl-glycerophosphoethanolamine, n-C14:0) | 2-Acyl-sn-glycero-3-phosphoethanolamine (n-C14:0) + Phosphatidylglycerol (ditetradecanoyl, n-C14:0) → sn-Glycero-3-phosphoethanolamine | cytoplasm | - | pldB [b3825] | - Closed in the default model.
Lysophospholipase L2 (acyltransferase, 2-acyl-glycerophosphoglycerol, n-C14:0) | 2-Acyl-sn-glycero-3-phosphoglycerol (n-C14:0) + Phosphatidylglycerol (ditetradecanoyl, n-C14:0) → Glycerophosphoglycerol | cytoplasm | - | pldB [b3825] | - Closed in the default model.
Glycerophosphodiester phosphodiesterase (Glycerophosphoglycerol) | Glycerophosphoglycerol + H2O → Glycerol 3-phosphate + Glycerol + H+ | cytoplasm | 3.1.4.46 | ugpQ [b3449] | - Closed in the default model.
acyl-phosphate:glycerol-3-phosphate acyltransferase (C14:1) | Glycerol 3-phosphate + Tetradecanoyl-phosphate (n-C14:1) → 1-tetradec-7-enoyl-sn-glycerol 3-phosphate + H+ + Phosphate | cytoplasm | - | plsY [b3059] | - Closed in the default model.
1-tetradec-7-enoyl-sn-glycerol 3-phosphate O-acyltransferase (n-C14:1) | 1-tetradec-7-enoyl-sn-glycerol 3-phosphate + cis-tetradec-7-enoyl-[acyl-carrier protein] (n-C14:1) → acyl carrier protein + 1,2-ditetradec-7-enoyl-sn-glycerol 3-phosphate | cytoplasm | 2.3.1.51 | plsC [b3018] | -
CDP-diacylglycerol synthetase (n-C14:1) | CTP + H+ + 1,2-ditetradec-7-enoyl-sn-glycerol 3-phosphate → CDP-1,2-ditetradec-7-enoylglycerol + Diphosphate | cytoplasm | 2.7.7.41 | cdsA [b0175] | - Closed in the default model.
CDP-Diacylglycerol pyrophostatase (n-C14:1) | CDP-1,2-ditetradec-7-enoylglycerol + H2O → CMP + 2 H+ + 1,2-ditetradec-7-enoyl-sn-glycerol 3-phosphate | cytoplasm | 3.6.1.26 | cdh [b3918] | - Closed in the default model.
Phosphatidate phosphatase (n-C14:1) | H2O + 1,2-ditetradec-7-enoyl-sn-glycerol 3-phosphate → 1,2-Diacyl-sn-glycerol (ditetradec-7-enoyl, n-C14:1) + Phosphate | cytoplasm | - | pgpB [b1278] | - Closed in the default model.
diacylglycerol kinase (n-C14:1) | 1,2-Diacyl-sn-glycerol (ditetradec-7-enoyl, n-C14:1) + ATP → ADP + H+ + 1,2-ditetradec-7-enoyl-sn-glycerol 3-phosphate | cytoplasm | - | dgkA [b4042] | - Closed in the default model.
Phosphatidylglycerol synthase (n-C14:1) | CDP-1,2-ditetradec-7-enoylglycerol + Glycerol 3-phosphate → CMP + H+ + Phosphatidylglycerophosphate (ditetradec-7-enoyl, n-C14:1) | cytoplasm | - | pgsA [b1912] | - Closed in the default model.
phosphatidylglycerol phosphate phosphatase (n-C14:1) | H2O + Phosphatidylglycerophosphate (ditetradec-7-enoyl, n-C14:1) → Phosphatidylglycerol (ditetradec-7-enoyl, n-C14:1) + Phosphate | cytoplasm | - | - | - Closed in the default model.
Lysophospholipase L2 (acyltransferase, 2-acyl-glycerophosphoethanolamine, n-C14:1) | 2-Acyl-sn-glycero-3-phosphoethanolamine (n-C14:1) + Phosphatidylglycerol (ditetradec-7-enoyl, n-C14:1) → sn-Glycero-3-phosphoethanolamine | cytoplasm | - | pldB [b3825] | - Closed in the default model.
Lysophospholipase L2 (acyltransferase, 2-acyl-glycerophosphoglycerol, n-C14:1) | 2-Acyl-sn-glycero-3-phosphoglycerol (n-C14:1) + Phosphatidylglycerol (ditetradec-7-enoyl, n-C14:1) → Glycerophosphoglycerol | cytoplasm | - | pldB [b3825] | - Closed in the default model.
Phosphatidylserine syntase (n-C14:1) | CDP-1,2-ditetradec-7-enoylglycerol + L-Serine → CMP + H+ + phosphatidylserine (ditetradec-7-enoyl, n-C14:1) | cytoplasm | - | pssA [b2585] | - Closed in the default model.
Phosphatidylserine decarboxylase (n-C14:1) | H+ + phosphatidylserine (ditetradec-7-enoyl, n-C14:1) → CO2 + phosphatidylethanolamine (ditetradec-7-enoyl, n-C14:1) | cytoplasm | - | psd [b4160] | - Closed in the default model.
acyl-phosphate:glycerol-3-phosphate acyltransferase (C16:0) | Glycerol 3-phosphate + Hexadecanoyl-phosphate (n-C16:0) → 1-hexadecanoyl-sn-glycerol 3-phosphate + H+ + Phosphate | cytoplasm | - | plsY [b3059] | -
1-hexadecanoyl-sn-glycerol 3-phosphate O-acyltransferase (n-C16:0) | 1-hexadecanoyl-sn-glycerol 3-phosphate + Palmitoyl-ACP (n-C16:0ACP) → acyl carrier protein + 1,2-dihexadecanoyl-sn-glycerol 3-phosphate | cytoplasm | 2.3.1.51 | plsC [b3018] | -
CDP-diacylglycerol synthetase (n-C16:0) | CTP + H+ + 1,2-dihexadecanoyl-sn-glycerol 3-phosphate → CDP-1,2-dihexadecanoylglycerol + Diphosphate | cytoplasm | 2.7.7.41 | cdsA [b0175] | -
CDP-Diacylglycerol pyrophostatase (n-C16:0) | CDP-1,2-dihexadecanoylglycerol + H2O → CMP + 2 H+ + 1,2-dihexadecanoyl-sn-glycerol 3-phosphate | cytoplasm | 3.6.1.26 | cdh [b3918] | - Closed in the default model.
Phosphatidate phosphatase (n-C16:0) | H2O + 1,2-dihexadecanoyl-sn-glycerol 3-phosphate → 1,2-Diacyl-sn-glycerol (dihexadecanoyl, n-C16:0) + Phosphate | cytoplasm | 3.1.3.4 | pgpB [b1278] | - Closed in the default model.
diacylglycerol kinase (n-C16:0) | 1,2-Diacyl-sn-glycerol (dihexadecanoyl, n-C16:0) + ATP → ADP + H+ + 1,2-dihexadecanoyl-sn-glycerol 3-phosphate | cytoplasm | 2.7.1.107 | dgkA [b4042] | - Closed in the default model.
Phosphatidylglycerol synthase (n-C16:0) | CDP-1,2-dihexadecanoylglycerol + Glycerol 3-phosphate → CMP + H+ + Phosphatidylglycerophosphate (dihexadecanoyl, n-C16:0) | cytoplasm | 2.7.8.5 | pgsA [b1912] | - Closed in the default model.
phosphatidylglycerol phosphate phosphatase (n-C16:0) | H2O + Phosphatidylglycerophosphate (dihexadecanoyl, n-C16:0) → Phosphatidylglycerol (dihexadecanoyl, n-C16:0) + Phosphate | cytoplasm | 3.1.3.27 | - | - Closed in the default model.
Lysophospholipase L2 (acyltransferase, 2-acyl-glycerophosphoethanolamine, n-C16:0) | 2-Acyl-sn-glycero-3-phosphoethanolamine (n-C16:0) + Phosphatidylglycerol (dihexadecanoyl, n-C16:0) → sn-Glycero-3-phosphoethanolamine | cytoplasm | - | pldB [b3825] | - Closed in the default model.
Lysophospholipase L2 (acyltransferase, 2-acyl-glycerophosphoglycerol, n-C16:0) | 2-Acyl-sn-glycero-3-phosphoglycerol (n-C16:0) + Phosphatidylglycerol (dihexadecanoyl, n-C16:0) → Glycerophosphoglycerol | cytoplasm | - | pldB [b3825] | - Closed in the default model.
Phosphatidylserine syntase (n-C16:0) | CDP-1,2-dihexadecanoylglycerol + L-Serine → CMP + H+ + phosphatidylserine (dihexadecanoyl, n-C16:0) | cytoplasm | 2.7.8.8 | pssA [b2585] | -
Phosphatidylserine decarboxylase (n-C16:0) | H+ + phosphatidylserine (dihexadecanoyl, n-C16:0) → CO2 + phosphatidylethanolamine (dihexadecanoyl, n-C16:0) | cytoplasm | 4.1.1.65 | psd [b4160] | -
acyl-phosphate:glycerol-3-phosphate acyltransferase (C16:1) | Glycerol 3-phosphate + Hexadecanoyl-phosphate (n-C16:1) → 1-hexadec-9-enoyl-sn-glycerol 3-phosphate + H+ + Phosphate | cytoplasm | - | plsY [b3059] | -
1-hexadec-7-enoyl-sn-glycerol 3-phosphate O-acyltransferase (n-C16:1) | 1-hexadec-9-enoyl-sn-glycerol 3-phosphate + cis-hexadec-9-enoyl-[acyl-carrier protein] (n-C16:1) → acyl carrier protein + 1,2-dihexadec-9-enoyl-sn-glycerol 3-phosphate | cytoplasm | 2.3.1.51 | plsC [b3018] | -
diacylglycerol kinase (n-C16:1) | ADP + H+ + 1,2-dihexadec-9-enoyl-sn-glycerol 3-phosphate → 1,2-Diacyl-sn-glycerol (dihexadec-9-enoyl, n-C16:1) + ATP | cytoplasm | - | dgkA [b4042] | -
CDP-diacylglycerol synthetase (n-C16:1) | CTP + H+ + 1,2-dihexadec-9-enoyl-sn-glycerol 3-phosphate → CDP-1,2-dihexadec-9-enoylglycerol + Diphosphate | cytoplasm | 2.7.7.41 | cdsA [b0175] | -
CDP-Diacylglycerol pyrophostatase (n-C16:1) | CDP-1,2-dihexadec-9-enoylglycerol + H2O → CMP + 2 H+ + 1,2-dihexadec-9-enoyl-sn-glycerol 3-phosphate | cytoplasm | 3.6.1.26 | cdh [b3918] | - Closed in the default model.
Phosphatidate phosphatase (n-C16:1) | H2O + 1,2-dihexadec-9-enoyl-sn-glycerol 3-phosphate → 1,2-Diacyl-sn-glycerol (dihexadec-9-enoyl, n-C16:1) + Phosphate | cytoplasm | - | pgpB [b1278] | - Closed in the default model.
Phosphatidylglycerol synthase (n-C16:1) | CDP-1,2-dihexadec-9-enoylglycerol + Glycerol 3-phosphate → CMP + H+ + Phosphatidylglycerophosphate (dihexadec-9-enoyl, n-C16:1) | cytoplasm | 2.7.8.5 | pgsA [b1912] | - Closed in the default model.
phosphatidylglycerol phosphate phosphatase (n-C16:1) | H2O + Phosphatidylglycerophosphate (dihexadec-9-enoyl, n-C16:1) → Phosphatidylglycerol (dihexadec-9-enoyl, n-C16:1) + Phosphate | cytoplasm | 3.1.3.27 | - | - Closed in the default model.
cyclopropane fatty acid synthase (Phosphatidylglycerol, n-C16:0) | 2 S-Adenosyl-L-methionine + Phosphatidylglycerol (dihexadec-9-enoyl, n-C16:1) → 2 S-Adenosyl-L-homocysteine + 2 H+ | cytoplasm | 2.1.1.79 | cfa [b1661] | - Closed in the default model.
Lysophospholipase L2 (acyltransferase, 2-acyl-glycerophosphoethanolamine, n-C16:1) | 2-Acyl-sn-glycero-3-phosphoethanolamine (n-C16:1) + Phosphatidylglycerol (dihexadec-9-enoyl, n-C16:1) → sn-Glycero-3-phosphoethanolamine | cytoplasm | - | pldB [b3825] | - Closed in the default model.
Lysophospholipase L2 (acyltransferase, 2-acyl-glycerophosphoglycerol, n-C16:1) | 2-Acyl-sn-glycero-3-phosphoglycerol (n-C16:1) + Phosphatidylglycerol (dihexadec-9-enoyl, n-C16:1) → Glycerophosphoglycerol | cytoplasm | - | pldB [b3825] | - Closed in the default model.
Phosphatidylserine syntase (n-C16:1) | CDP-1,2-dihexadec-9-enoylglycerol + L-Serine → CMP + H+ + phosphatidylserine (dihexadec-9-enoyl, n-C16:1) | cytoplasm | 2.7.8.8 | pssA [b2585] | -
Phosphatidylserine decarboxylase (n-C16:1) | H+ + phosphatidylserine (dihexadec-9-enoyl, n-C16:1) → CO2 + phosphatidylethanolamine (dihexadec-9enoyl, n-C16:1) | cytoplasm | 4.1.1.65 | psd [b4160] | -
cyclopropane fatty acid synthase (Phosphatidylethanolamine, n-C16:0) | 2 S-Adenosyl-L-methionine + phosphatidylethanolamine (dihexadec-9enoyl, n-C16:1) → 2 S-Adenosyl-L-homocysteine + 2 H+ | cytoplasm | 2.1.1.79 | cfa [b1661] | - Closed in the default model.
acyl-phosphate:glycerol-3-phosphate acyltransferase (C18:0) | Glycerol 3-phosphate + Octadecanoyl-phosphate (n-C18:0) → 1-octadecanoyl-sn-glycerol 3-phosphate + H+ + Phosphate | cytoplasm | - | plsY [b3059] | - Closed in the default model.
1-octadecanoyl-sn-glycerol 3-phosphate O-acyltransferase (n-C18:0) | 1-octadecanoyl-sn-glycerol 3-phosphate + Octadecanoyl-ACP (n-C18:0ACP) → acyl carrier protein + 1,2-dioctadecanoyl-sn-glycerol 3-phosphate | cytoplasm | 2.3.1.51 | plsC [b3018] | -
CDP-diacylglycerol synthetase (n-C18:0) | CTP + H+ + 1,2-dioctadecanoyl-sn-glycerol 3-phosphate → CDP-1,2-dioctadecanoylglycerol + Diphosphate | cytoplasm | 2.7.7.41 | cdsA [b0175] | - Closed in the default model.
CDP-Diacylglycerol pyrophostatase (n-C18:0) | CDP-1,2-dioctadecanoylglycerol + H2O → CMP + 2 H+ + 1,2-dioctadecanoyl-sn-glycerol 3-phosphate | cytoplasm | 3.6.1.26 | cdh [b3918] | - Closed in the default model.
Phosphatidate phosphatase (n-C18:0) | H2O + 1,2-dioctadecanoyl-sn-glycerol 3-phosphate → 1,2-Diacyl-sn-glycerol (dioctadecanoyl, n-C18:0) + Phosphate | cytoplasm | - | pgpB [b1278] | - Closed in the default model.
diacylglycerol kinase (n-C18:0) | 1,2-Diacyl-sn-glycerol (dioctadecanoyl, n-C18:0) + ATP → ADP + H+ + 1,2-dioctadecanoyl-sn-glycerol 3-phosphate | cytoplasm | - | dgkA [b4042] | - Closed in the default model.
Phosphatidylserine syntase (n-C18:0) | CDP-1,2-dioctadecanoylglycerol + L-Serine → CMP + H+ + phosphatidylserine (dioctadecanoyl, n-C18:0) | cytoplasm | 2.7.8.8 | pssA [b2585] | - Closed in the default model.
Phosphatidylserine decarboxylase (n-C18:0) | H+ + phosphatidylserine (dioctadecanoyl, n-C18:0) → CO2 + phosphatidylethanolamine (dioctadecanoyl, n-C18:0) | cytoplasm | 4.1.1.65 | psd [b4160] | - Closed in the default model.
acyl-phosphate:glycerol-3-phosphate acyltransferase (C18:1) | Glycerol 3-phosphate + Octadecanoyl-phosphate (n-C18:1) → 1-octadec-11-enoyl-sn-glycerol 3-phosphate + H+ + Phosphate | cytoplasm | - | plsY [b3059] | - Closed in the default model.
1-octadec-7-enoyl-sn-glycerol 3-phosphate O-acyltransferase (n-C18:1) | 1-octadec-11-enoyl-sn-glycerol 3-phosphate + cis-octadec-11-enoyl-[acyl-carrier protein] (n-C18:1) → acyl carrier protein + 1,2-dioctadec-11-enoyl-sn-glycerol 3-phosphate | cytoplasm | 2.3.1.51 | plsC [b3018] | -
CDP-diacylglycerol synthetase (n-C18:1) | CTP + H+ + 1,2-dioctadec-11-enoyl-sn-glycerol 3-phosphate → CDP-1,2-dioctadec-11-enoylglycerol + Diphosphate | cytoplasm | 2.7.7.41 | cdsA [b0175] | - Closed in the default model.
CDP-Diacylglycerol pyrophostatase (n-C18:1) | CDP-1,2-dioctadec-11-enoylglycerol + H2O → CMP + 2 H+ + 1,2-dioctadec-11-enoyl-sn-glycerol 3-phosphate | cytoplasm | 3.6.1.26 | cdh [b3918] | - Closed in the default model.
Phosphatidate phosphatase (n-C18:1) | H2O + 1,2-dioctadec-11-enoyl-sn-glycerol 3-phosphate → 1,2-Diacyl-sn-glycerol (dioctadec-11-enoyl, n-C18:1) + Phosphate | cytoplasm | - | pgpB [b1278] | - Closed in the default model.
diacylglycerol kinase (n-C18:1) | 1,2-Diacyl-sn-glycerol (dioctadec-11-enoyl, n-C18:1) + ATP → ADP + H+ + 1,2-dioctadec-11-enoyl-sn-glycerol 3-phosphate | cytoplasm | - | dgkA [b4042] | - Closed in the default model.
Phosphatidylserine syntase (n-C18:1) | CDP-1,2-dioctadec-11-enoylglycerol + L-Serine → CMP + H+ + phosphatidylserine (dioctadec-11-enoyl, n-C18:1) | cytoplasm | 2.7.8.8 | pssA [b2585] | - Closed in the default model.
Phosphatidylserine decarboxylase (n-C18:1) | H+ + phosphatidylserine (dioctadec-11-enoyl, n-C18:1) → CO2 + phosphatidylethanolamine (dioctadec-11-enoyl, n-C18:1) | cytoplasm | 4.1.1.65 | psd [b4160] | - Closed in the default model.
cyclopropane fatty acid synthase (Phosphatidylethanolamine, n-C18:0) | 2 S-Adenosyl-L-methionine + phosphatidylethanolamine (dioctadec-11-enoyl, n-C18:1) → 2 S-Adenosyl-L-homocysteine + 2 H+ | cytoplasm | 2.1.1.79 | cfa [b1661] | - Closed in the default model.
glycerol-3-phosphate acyltransferase (C12:0) | Dodecanoyl-ACP (n-C12:0ACP) + Glycerol 3-phosphate → 1-dodecanoyl-sn-glycerol 3-phosphate + acyl carrier protein | cytoplasm | 2.3.1.15 | - | - Closed in the default model.
glycerol-3-phosphate acyltransferase (C14:0) | Glycerol 3-phosphate + Myristoyl-ACP (n-C14:0ACP) → 1-tetradecanoyl-sn-glycerol 3-phosphate + acyl carrier protein | cytoplasm | 2.3.1.15 | - | - Closed in the default model.
glycerol-3-phosphate acyltransferase (C14:1) | Glycerol 3-phosphate + cis-tetradec-7-enoyl-[acyl-carrier protein] (n-C14:1) → 1-tetradec-7-enoyl-sn-glycerol 3-phosphate + acyl carrier protein | cytoplasm | 2.3.1.15 | - | - Closed in the default model.
glycerol-3-phosphate acyltransferase (C16:0) | Glycerol 3-phosphate + Palmitoyl-ACP (n-C16:0ACP) → 1-hexadecanoyl-sn-glycerol 3-phosphate + acyl carrier protein | cytoplasm | 2.3.1.15 | - | -
glycerol-3-phosphate acyltransferase (C16:1) | Glycerol 3-phosphate + cis-hexadec-9-enoyl-[acyl-carrier protein] (n-C16:1) → 1-hexadec-9-enoyl-sn-glycerol 3-phosphate + acyl carrier protein | cytoplasm | 2.3.1.15 | - | -
glycerol-3-phosphate acyltransferase (C18:0) | Glycerol 3-phosphate + Octadecanoyl-ACP (n-C18:0ACP) → 1-octadecanoyl-sn-glycerol 3-phosphate + acyl carrier protein | cytoplasm | 2.3.1.15 | - | - Closed in the default model.
glycerol-3-phosphate acyltransferase (C18:1) | Glycerol 3-phosphate + cis-octadec-11-enoyl-[acyl-carrier protein] (n-C18:1) → 1-octadec-11-enoyl-sn-glycerol 3-phosphate + acyl carrier protein | cytoplasm | 2.3.1.15 | - | - Closed in the default model.
Phosphatidylserine syntase (n-C14:0) | CDP-1,2-ditetradecanoylglycerol + L-Serine → CMP + H+ + phosphatidylserine (ditetradecanoyl, n-C14:0) | cytoplasm | - | pssA [b2585] | - Closed in the default model.
Phosphatidylserine decarboxylase (n-C14:0) | H+ + phosphatidylserine (ditetradecanoyl, n-C14:0) → CO2 + phosphatidylethanolamine (ditetradecanoyl, n-C14:0) | cytoplasm | - | psd [b4160] | - Closed in the default model.
Lysophospholipase L2 (acyltransferase, 2-acyl-glycerophosphoglycerol, n-C12:0) | 2-Acyl-sn-glycero-3-phosphoglycerol (n-C12:0) + Phosphatidylglycerol (didodecanoyl, n-C12:0) → Glycerophosphoglycerol | cytoplasm | - | pldB [b3825] | -
Phosphatidylserine syntase (n-C12:0) | CDP-1,2-didodecanoylglycerol + L-Serine → CMP + H+ + phosphatidylserine (didodecanoyl, n-C12:0) | cytoplasm | 2.7.8.8 | pssA [b2585] | - Closed in the default model.
Phosphatidylserine decarboxylase (n-C12:0) | H+ + phosphatidylserine (didodecanoyl, n-C12:0) → CO2 + phosphatidylethanolamine (didodecanoyl, n-C12:0) | cytoplasm | 4.1.1.65 | psd [b4160] | - Closed in the default model.
acylphosphatase (C12:0) | Dodecanoly-phosphate (n-C12:0) + H2O → Dodecanoate (n-C12:0) + 2 H+ + Phosphate | cytoplasm | - | yccX [b0968] | - Closed in the default model.
2-acyl-glycerophospho-ethanolamine acyltransferase (n-C12:0) | 2-Acyl-sn-glycero-3-phosphoethanolamine (n-C12:0) + ATP + Dodecanoate (n-C12:0) → AMP + phosphatidylethanolamine (didodecanoyl, n-C12:0) + Diphosphate | cytoplasm | - | aas [b2836] | - Closed in the default model.
2-acyl-glycerophospho-glycerol acyltransferase (n-C12:0) | 2-Acyl-sn-glycero-3-phosphoglycerol (n-C12:0) + ATP + Dodecanoate (n-C12:0) → AMP + Phosphatidylglycerol (didodecanoyl, n-C12:0) + Diphosphate | cytoplasm | - | aas [b2836] | - Closed in the default model.
acyl-(acyl carrier protein):phosphate acyltransferase (C14:0) | H+ + Myristoyl-ACP (n-C14:0ACP) + Phosphate → acyl carrier protein + Tetradecanoyl-phosphate (n-C14:0) | cytoplasm | - | - | - Closed in the default model.
acylphosphatase (C14:0) | H2O + Tetradecanoyl-phosphate (n-C14:0) → 2 H+ + Phosphate + tetradecanoate (n-C14:0) | cytoplasm | - | yccX [b0968] | - Closed in the default model.
2-acyl-glycerophospho-ethanolamine acyltransferase (n-C14:0) | 2-Acyl-sn-glycero-3-phosphoethanolamine (n-C14:0) + ATP + tetradecanoate (n-C14:0) → AMP + phosphatidylethanolamine (ditetradecanoyl, n-C14:0) + Diphosphate | cytoplasm | - | aas [b2836] | - Closed in the default model.
2-acyl-glycerophospho-glycerol acyltransferase (n-C14:0) | 2-Acyl-sn-glycero-3-phosphoglycerol (n-C14:0) + ATP + tetradecanoate (n-C14:0) → AMP + Phosphatidylglycerol (ditetradecanoyl, n-C14:0) + Diphosphate | cytoplasm | - | aas [b2836] | - Closed in the default model.
acyl-(acyl carrier protein):phosphate acyltransferase (C14:1) | H+ + Phosphate + cis-tetradec-7-enoyl-[acyl-carrier protein] (n-C14:1) → acyl carrier protein + Tetradecanoyl-phosphate (n-C14:1) | cytoplasm | - | - | - Closed in the default model.
acylphosphatase (C14:1) | H2O + Tetradecanoyl-phosphate (n-C14:1) → 2 H+ + Phosphate + tetradecenoate (n-C14:1) | cytoplasm | - | yccX [b0968] | - Closed in the default model.
2-acyl-glycerophospho-ethanolamine acyltransferase (n-C14:1) | 2-Acyl-sn-glycero-3-phosphoethanolamine (n-C14:1) + ATP + tetradecenoate (n-C14:1) → AMP + phosphatidylethanolamine (ditetradec-7-enoyl, n-C14:1) + Diphosphate | cytoplasm | - | aas [b2836] | - Closed in the default model.
2-acyl-glycerophospho-glycerol acyltransferase (n-C14:1) | 2-Acyl-sn-glycero-3-phosphoglycerol (n-C14:1) + ATP + tetradecenoate (n-C14:1) → AMP + Phosphatidylglycerol (ditetradec-7-enoyl, n-C14:1) + Diphosphate | cytoplasm | - | aas [b2836] | - Closed in the default model.
acyl-(acyl carrier protein):phosphate acyltransferase (C16:0) | H+ + Palmitoyl-ACP (n-C16:0ACP) + Phosphate → acyl carrier protein + Hexadecanoyl-phosphate (n-C16:0) | cytoplasm | - | - | -
acylphosphatase (C16:0) | H2O + Hexadecanoyl-phosphate (n-C16:0) → 2 H+ + Hexadecanoate (n-C16:0) + Phosphate | cytoplasm | - | yccX [b0968] | - Closed in the default model.
2-acyl-glycerophospho-ethanolamine acyltransferase (n-C16:0) | 2-Acyl-sn-glycero-3-phosphoethanolamine (n-C16:0) + ATP + Hexadecanoate (n-C16:0) → AMP + phosphatidylethanolamine (dihexadecanoyl, n-C16:0) + Diphosphate | cytoplasm | 2.3.1.40 | aas [b2836] | - Closed in the default model.
2-acyl-glycerophospho-glycerol acyltransferase (n-C16:0) | 2-Acyl-sn-glycero-3-phosphoglycerol (n-C16:0) + ATP + Hexadecanoate (n-C16:0) → AMP + Phosphatidylglycerol (dihexadecanoyl, n-C16:0) + Diphosphate | cytoplasm | - | aas [b2836] | - Closed in the default model.
acyl-(acyl carrier protein):phosphate acyltransferase (C16:1) | H+ + cis-hexadec-9-enoyl-[acyl-carrier protein] (n-C16:1) + Phosphate → acyl carrier protein + Hexadecanoyl-phosphate (n-C16:1) | cytoplasm | - | - | -
acylphosphatase (C16:1) | H2O + Hexadecanoyl-phosphate (n-C16:1) → 2 H+ + Hexadecenoate (n-C16:1) + Phosphate | cytoplasm | - | yccX [b0968] | - Closed in the default model.
2-acyl-glycerophospho-ethanolamine acyltransferase (n-C16:1) | 2-Acyl-sn-glycero-3-phosphoethanolamine (n-C16:1) + ATP + Hexadecenoate (n-C16:1) → AMP + phosphatidylethanolamine (dihexadec-9enoyl, n-C16:1) + Diphosphate | cytoplasm | - | aas [b2836] | - Closed in the default model.
2-acyl-glycerophospho-glycerol acyltransferase (n-C16:1) | 2-Acyl-sn-glycero-3-phosphoglycerol (n-C16:1) + ATP + Hexadecenoate (n-C16:1) → AMP + Phosphatidylglycerol (dihexadec-9-enoyl, n-C16:1) + Diphosphate | cytoplasm | - | aas [b2836] | - Closed in the default model.
acyl-(acyl carrier protein):phosphate acyltransferase (C18:0) | H+ + Octadecanoyl-ACP (n-C18:0ACP) + Phosphate → acyl carrier protein + Octadecanoyl-phosphate (n-C18:0) | cytoplasm | - | - | - Closed in the default model.
acylphosphatase (C18:0) | H2O + Octadecanoyl-phosphate (n-C18:0) → 2 H+ + octadecanoate (n-C18:0) + Phosphate | cytoplasm | - | yccX [b0968] | - Closed in the default model.
2-acyl-glycerophospho-ethanolamine acyltransferase (n-C18:0) | 2-Acyl-sn-glycero-3-phosphoethanolamine (n-C18:0) + ATP + octadecanoate (n-C18:0) → AMP + phosphatidylethanolamine (dioctadecanoyl, n-C18:0) + Diphosphate | cytoplasm | 2.3.1.40 | aas [b2836] | - Closed in the default model.
2-acyl-glycerophospho-glycerol acyltransferase (n-C18:0) | 2-Acyl-sn-glycero-3-phosphoglycerol (n-C18:0) + ATP + octadecanoate (n-C18:0) → AMP + Phosphatidylglycerol (dioctadecanoyl, n-C18:0) + Diphosphate | cytoplasm | - | aas [b2836] | - Closed in the default model.
Lysophospholipase L2 (acyltransferase, 2-acyl-glycerophosphoethanolamine, n-C18:0) | 2-Acyl-sn-glycero-3-phosphoethanolamine (n-C18:0) + Phosphatidylglycerol (dioctadecanoyl, n-C18:0) → sn-Glycero-3-phosphoethanolamine | cytoplasm | - | pldB [b3825] | - Closed in the default model.
Lysophospholipase L2 (acyltransferase, 2-acyl-glycerophosphoglycerol, n-C18:0) | 2-Acyl-sn-glycero-3-phosphoglycerol (n-C18:0) + Phosphatidylglycerol (dioctadecanoyl, n-C18:0) → Glycerophosphoglycerol | cytoplasm | - | pldB [b3825] | -
acyl-(acyl carrier protein):phosphate acyltransferase (C18:1) | H+ + cis-octadec-11-enoyl-[acyl-carrier protein] (n-C18:1) + Phosphate → acyl carrier protein + Octadecanoyl-phosphate (n-C18:1) | cytoplasm | - | - | - Closed in the default model.
acylphosphatase (C18:1) | H2O + Octadecanoyl-phosphate (n-C18:1) → 2 H+ + octadecenoate (n-C18:1) + Phosphate | cytoplasm | - | yccX [b0968] | - Closed in the default model.
2-acyl-glycerophospho-ethanolamine acyltransferase (n-C18:1) | 2-Acyl-sn-glycero-3-phosphoethanolamine (n-C18:1) + ATP + octadecenoate (n-C18:1) → AMP + phosphatidylethanolamine (dioctadec-11-enoyl, n-C18:1) + Diphosphate | cytoplasm | - | aas [b2836] | - Closed in the default model.
2-acyl-glycerophospho-glycerol acyltransferase (n-C18:1) | 2-Acyl-sn-glycero-3-phosphoglycerol (n-C18:1) + ATP + octadecenoate (n-C18:1) → AMP + Phosphatidylglycerol (dioctadec-11-enoyl, n-C18:1) + Diphosphate | cytoplasm | - | aas [b2836] | - Closed in the default model.
cyclopropane fatty acid synthase (Phosphatidylglycerol, n-C18:0) | 2 S-Adenosyl-L-methionine + Phosphatidylglycerol (dioctadec-11-enoyl, n-C18:1) → 2 S-Adenosyl-L-homocysteine + 2 H+ | cytoplasm | 2.1.1.79 | cfa [b1661] | - Closed in the default model.
Lysophospholipase L2 (acyltransferase, 2-acyl-glycerophosphoethanolamine, n-C18:1) | 2-Acyl-sn-glycero-3-phosphoethanolamine (n-C18:1) + Phosphatidylglycerol (dioctadec-11-enoyl, n-C18:1) → sn-Glycero-3-phosphoethanolamine | cytoplasm | - | pldB [b3825] | - Closed in the default model.
Lysophospholipase L2 (acyltransferase, 2-acyl-glycerophosphoglycerol, n-C18:1) | 2-Acyl-sn-glycero-3-phosphoglycerol (n-C18:1) + Phosphatidylglycerol (dioctadec-11-enoyl, n-C18:1) → Glycerophosphoglycerol | cytoplasm | - | pldB [b3825] | - Closed in the default model.
aldose reductase (acetol) | Acetol + H+ + NADH → NAD+ | cytoplasm | - | gldA [b3945] | - Closed in the default model.
Glycerophosphodiester phosphodiesterase (Glycerophosphocholine) | sn-Glycero-3-phosphocholine + H2O → Choline + Glycerol 3-phosphate + H+ | cytoplasm | 3.1.4.2, 3.1.4.46 | ugpQ [b3449] | - Closed in the default model.
Glycerophosphodiester phosphodiesterase (Glycerophosphocholine) | H2O → Choline + Glycerol 3-phosphate + H+ | periplasm | 3.1.4.2, 3.1.4.46 | glpQ [b2239] | -
Glycerophosphodiester phosphodiesterase (Glycerophosphoserine) | Glycerophosphoserine + H2O → Glycerol 3-phosphate + H+ + L-Serine | cytoplasm | 3.1.4.46 | ugpQ [b3449] | - Closed in the default model.
Glycerophosphodiester phosphodiesterase (Glycerophosphoserine) | H2O → Glycerol 3-phosphate + H+ + L-Serine | periplasm | 3.1.4.46 | glpQ [b2239] | - Closed in the default model.
Glycerophosphodiester phosphodiesterase (Glycerophosphoinositol) | sn-Glycero-3-phospho-1-inositol + H2O → Glycerol 3-phosphate + H+ | cytoplasm | 3.1.4.44 | ugpQ [b3449] | - Closed in the default model.

Subsystem: Glycerophospholipid Metabolism